# Microbial metabolism in diverse environments - Rhodomicrobium lacus (part 1 of 2)
KEGG pathway rlac01120
Organism: Rhodomicrobium lacus (Prokaryotes > Bacteria > Alphaproteobacteria > Rhodomicrobium)
The steps and any description are KEGG's general ones. This genome's genes are matched to them by orthology.
Only part of this genome's gene assignments is listed here.
Class: Pathway map

## Reductive pentose phosphate cycle (Calvin cycle) (module M00165, complete in this genome)
Step 1: CO2 + D-Ribulose 1,5-bisphosphate <=> 3-Phospho-D-glycerate. D-Ribulose 1,5-bisphosphate + CO2 + H2O <=> 2 3-Phospho-D-glycerate (R00024, EC 4.1.1.39). Catalysed by ribulose-bisphosphate carboxylase large chain: QMO75_08760, QMO75_14410; ribulose-bisphosphate carboxylase small chain: QMO75_08755.
Step 2: 3-Phospho-D-glycerate <=> 3-Phospho-D-glyceroyl phosphate. ATP + 3-Phospho-D-glycerate <=> ADP + 3-Phospho-D-glyceroyl phosphate (R01512, EC 2.7.2.3). Catalysed by phosphoglycerate kinase: QMO75_14695.
Step 3: 3-Phospho-D-glyceroyl phosphate <=> D-Glyceraldehyde 3-phosphate. D-Glyceraldehyde 3-phosphate + Orthophosphate + NAD+ <=> 3-Phospho-D-glyceroyl phosphate + NADH + H+ (R01061, EC 1.2.1.12). Catalysed by glyceraldehyde 3-phosphate dehydrogenase (phosphorylating): gap (QMO75_05875).
Step 4: D-Glyceraldehyde 3-phosphate <=> Glycerone phosphate (R01015, EC 5.3.1.1). Catalysed by triosephosphate isomerase (TIM): tpiA (QMO75_01020).
Step 5: D-Glyceraldehyde 3-phosphate + Glycerone phosphate <=> D-Fructose 1,6-bisphosphate. D-Fructose 1,6-bisphosphate <=> Glycerone phosphate + D-Glyceraldehyde 3-phosphate (R01068, EC 4.1.2.13). Catalysed by fructose-bisphosphate aldolase, class II: fba (QMO75_14690).
Step 6: D-Fructose 1,6-bisphosphate <=> D-Fructose 6-phosphate. D-Fructose 1,6-bisphosphate + H2O <=> D-Fructose 6-phosphate + Orthophosphate (R00762, EC 3.1.3.11). Catalysed by fructose-1,6-bisphosphatase I: QMO75_08775; fructose-1,6-bisphosphatase II / sedoheptulose-1,7-bisphosphatase: glpX (QMO75_16810).
Step 7: D-Fructose 6-phosphate + D-Glyceraldehyde 3-phosphate <=> D-Erythrose 4-phosphate + D-Xylulose 5-phosphate (R01067, EC 2.2.1.1). Catalysed by transketolase: tkt (QMO75_08765).
Step 8: D-Erythrose 4-phosphate + Glycerone phosphate <=> Sedoheptulose 1,7-bisphosphate. Sedoheptulose 1,7-bisphosphate <=> Glycerone phosphate + D-Erythrose 4-phosphate (R01829, EC 4.1.2.13). Catalysed by fructose-bisphosphate aldolase, class II: fba.
Step 9: From the product of step 7: D-Erythrose 4-phosphate + D-Fructose 6-phosphate <=> Sedoheptulose 7-phosphate + D-Glyceraldehyde 3-phosphate. Sedoheptulose 7-phosphate + D-Glyceraldehyde 3-phosphate <=> D-Erythrose 4-phosphate + D-Fructose 6-phosphate (R08575, EC 2.2.1.2). Catalysed by transaldolase: fsa (QMO75_07000).
Step 10: From the product of step 8: Sedoheptulose 1,7-bisphosphate <=> Sedoheptulose 7-phosphate. Sedoheptulose 1,7-bisphosphate + H2O <=> Sedoheptulose 7-phosphate + Orthophosphate (R01845, EC 3.1.3.11, 3.1.3.37). Catalysed by fructose-1,6-bisphosphatase II / sedoheptulose-1,7-bisphosphatase: glpX.
Step 11: Sedoheptulose 7-phosphate + D-Glyceraldehyde 3-phosphate <=> D-Ribose 5-phosphate + D-Xylulose 5-phosphate (R01641, EC 2.2.1.1). Catalysed by transketolase: tkt.
Step 12: D-Ribose 5-phosphate <=> D-Ribulose 5-phosphate (R01056, EC 5.3.1.6). Catalysed by ribose 5-phosphate isomerase A: rpiA (QMO75_16420).
Step 13: From the product of step 11: D-Xylulose 5-phosphate <=> D-Ribulose 5-phosphate. D-Ribulose 5-phosphate <=> D-Xylulose 5-phosphate (R01529, EC 5.1.3.1). Catalysed by ribulose-phosphate 3-epimerase: rpe (QMO75_08745).
Step 14: D-Ribulose 5-phosphate <=> D-Ribulose 1,5-bisphosphate. ATP + D-Ribulose 5-phosphate <=> ADP + D-Ribulose 1,5-bisphosphate (R01523, EC 2.7.1.19). Catalysed by phosphoribulokinase: QMO75_08770.

## Methylcitrate cycle (module M00982, complete in this genome)
Step 1: Oxaloacetate + Propanoyl-CoA <=> 2-Methylcitrate. 2-Methylcitrate + CoA <=> Propanoyl-CoA + Oxaloacetate + H2O (R00931, EC 2.3.3.5). Catalysed by 2-methylcitrate synthase: prpC (QMO75_11660).
Step 2: 2-Methylcitrate <=> 2-Methyl-trans-aconitate. Reaction R11263.
Step 3: 2-Methyl-trans-aconitate <=> (Z)-But-2-ene-1,2,3-tricarboxylate. Reaction R11264.
- Alternative to steps 2-3: 2-Methylcitrate <=> (Z)-But-2-ene-1,2,3-tricarboxylate. 2-Methylcitrate <=> (Z)-But-2-ene-1,2,3-tricarboxylate + H2O (R04424, EC 4.2.1.79). Catalysed by 2-methylcitrate dehydratase: QMO75_11655.
Step 4: (Z)-But-2-ene-1,2,3-tricarboxylate <=> (2S,3R)-3-Hydroxybutane-1,2,3-tricarboxylate. (2S,3R)-3-Hydroxybutane-1,2,3-tricarboxylate <=> (Z)-But-2-ene-1,2,3-tricarboxylate + H2O (R04425, EC 4.2.1.99). Catalysed by aconitate hydratase 2 / 2-methylisocitrate dehydratase: acnB (QMO75_14855); aconitate hydratase A / 2-methylisocitrate dehydratase: acnA (QMO75_00505).
Step 5: (2S,3R)-3-Hydroxybutane-1,2,3-tricarboxylate <=> Succinate. (2S,3R)-3-Hydroxybutane-1,2,3-tricarboxylate <=> Pyruvate + Succinate (R00409, EC 4.1.3.30). Catalysed by isocitrate/methylisocitrate lyase: QMO75_14225; methylisocitrate lyase: prpB (QMO75_11665).
Step 6: Succinate <=> Fumarate. Quinone + Succinate <=> Hydroquinone + Fumarate (R02164, EC 1.3.5.1). Catalysed by succinate dehydrogenase flavoprotein subunit: sdhA (QMO75_06815); succinate dehydrogenase iron-sulfur subunit: QMO75_07495; succinate dehydrogenase cytochrome b subunit: sdhC (QMO75_06805); succinate dehydrogenase membrane anchor subunit: sdhD (QMO75_06810); succinate dehydrogenase flavoprotein subunit: frdA (QMO75_10955); succinate dehydrogenase iron-sulfur subunit: QMO75_10950; succinate dehydrogenase subunit C: QMO75_10945; succinate dehydrogenase subunit D: frdD (QMO75_10940).
Step 7: Fumarate <=> (S)-Malate. (S)-Malate <=> Fumarate + H2O (R01082, EC 4.2.1.2). Catalysed by fumarate hydratase, class II: fumC (QMO75_14845).
Step 8: (S)-Malate <=> Oxaloacetate. (S)-Malate + NAD+ <=> Oxaloacetate + NADH + H+ (R00342, EC 1.1.1.37). Catalysed by malate dehydrogenase: mdh (QMO75_05745).

## Entner-Doudoroff pathway, glucose-6P => glyceraldehyde-3P + pyruvate (module M00008, complete in this genome)
Step 1: beta-D-Glucose 6-phosphate <=> D-Glucono-1,5-lactone 6-phosphate. beta-D-Glucose 6-phosphate + NADP+ <=> D-Glucono-1,5-lactone 6-phosphate + NADPH + H+ (R02736, EC 1.1.1.363, 1.1.1.49). Catalysed by glucose-6-phosphate 1-dehydrogenase: zwf (QMO75_13875).
Step 2: D-Glucono-1,5-lactone 6-phosphate <=> 6-Phospho-D-gluconate. D-Glucono-1,5-lactone 6-phosphate + H2O <=> 6-Phospho-D-gluconate (R02035, EC 3.1.1.31). Catalysed by 6-phosphogluconolactonase: pgl (QMO75_13870).
Step 3: 6-Phospho-D-gluconate <=> 2-Dehydro-3-deoxy-6-phospho-D-gluconate. 6-Phospho-D-gluconate <=> 2-Dehydro-3-deoxy-6-phospho-D-gluconate + H2O (R02036, EC 4.2.1.12). Catalysed by phosphogluconate dehydratase: edd (QMO75_13865).
Step 4: 2-Dehydro-3-deoxy-6-phospho-D-gluconate <=> D-Glyceraldehyde 3-phosphate + Pyruvate (R05605, EC 4.1.2.14). Catalysed by 2-dehydro-3-deoxyphosphogluconate aldolase / (4S)-4-hydroxy-2-oxoglutarate aldolase: QMO75_13860.

## Benzoyl-CoA degradation, benzoyl-CoA => 3-hydroxypimeloyl-CoA (module M00541, complete in this genome)
Step 1: Benzoyl-CoA <=> Cyclohexa-1,5-diene-1-carbonyl-CoA. Benzoyl-CoA + Reduced ferredoxin + 2 ATP + 2 H2O <=> Cyclohexa-1,5-diene-1-carbonyl-CoA + Oxidized ferredoxin + 2 Orthophosphate + 2 ADP (R02451, EC 1.3.7.8). Catalysed by benzoyl-CoA reductase subunit C: bcrC (QMO75_01835); benzoyl-CoA reductase subunit B: bcrB (QMO75_01840); benzoyl-CoA reductase subunit A: bcrA (QMO75_01845); benzoyl-CoA reductase subunit D: bcrD (QMO75_01850).
Step 2: Cyclohexa-1,5-diene-1-carbonyl-CoA <=> 6-Hydroxycyclohex-1-ene-1-carbonyl-CoA. Cyclohexa-1,5-diene-1-carbonyl-CoA + H2O <=> 6-Hydroxycyclohex-1-ene-1-carbonyl-CoA (R05597, EC 4.2.1.100). Catalysed by cyclohexa-1,5-dienecarbonyl-CoA hydratase: QMO75_01830.
Step 3: 6-Hydroxycyclohex-1-ene-1-carbonyl-CoA <=> 6-Oxocyclohex-1-ene-1-carbonyl-CoA. 6-Hydroxycyclohex-1-ene-1-carbonyl-CoA + NAD+ <=> 6-Oxocyclohex-1-ene-1-carbonyl-CoA + NADH + H+ (R05581, EC 1.1.1.368). Catalysed by 6-hydroxycyclohex-1-ene-1-carbonyl-CoA dehydrogenase: had (QMO75_01820).
Step 4: 6-Oxocyclohex-1-ene-1-carbonyl-CoA <=> 3-Hydroxypimeloyl-CoA. 6-Oxocyclohex-1-ene-1-carbonyl-CoA + 2 H2O <=> 3-Hydroxypimeloyl-CoA (R05594, EC 3.7.1.21). Catalysed by 6-oxocyclohex-1-ene-carbonyl-CoA hydrolase: oah (QMO75_01825).

## CAM (Crassulacean acid metabolism), light (module M00169, complete in this genome)
Step 1: (S)-Malate <=> Pyruvate + CO2. (S)-Malate + NADP+ <=> Pyruvate + CO2 + NADPH + H+ (R00216, EC 1.1.1.40). Catalysed by malate dehydrogenase (oxaloacetate-decarboxylating)(NADP+): QMO75_01455, QMO75_07295.
Step 2: Pyruvate <=> Phosphoenolpyruvate. ATP + Pyruvate + Orthophosphate <=> AMP + Phosphoenolpyruvate + Diphosphate (R00206, EC 2.7.9.1). Catalysed by pyruvate, orthophosphate dikinase: ppdK (QMO75_01770).

## Ethylmalonyl pathway (module M00373, partly present)
Step 1: Acetyl-CoA <=> Acetoacetyl-CoA. 2 Acetyl-CoA <=> CoA + Acetoacetyl-CoA (R00238, EC 2.3.1.9). Catalysed by acetyl-CoA C-acetyltransferase: QMO75_03825, QMO75_05645, QMO75_05830, QMO75_08700.
Step 2: Acetoacetyl-CoA <=> (R)-3-Hydroxybutanoyl-CoA. (R)-3-Hydroxybutanoyl-CoA + NADP+ <=> Acetoacetyl-CoA + NADPH + H+ (R01977, EC 1.1.1.36). Catalysed by acetoacetyl-CoA reductase: phbB (QMO75_08705).
Step 3: (R)-3-Hydroxybutanoyl-CoA <=> Crotonoyl-CoA. (R)-3-Hydroxybutanoyl-CoA <=> Crotonoyl-CoA + H2O (R03027, EC 4.2.1.55). Catalysed by 3-hydroxybutyryl-CoA dehydratase: QMO75_07475.
Step 4: Crotonoyl-CoA <=> (2S)-Ethylmalonyl-CoA. (2S)-Ethylmalonyl-CoA + NADP+ <=> Crotonoyl-CoA + CO2 + NADPH + H+ (R09291, EC 1.3.1.85). Catalysed by crotonyl-CoA carboxylase/reductase: ccrA (QMO75_11170).
Step 5: (2S)-Ethylmalonyl-CoA <=> (2R)-Ethylmalonyl-CoA (R09979, EC 5.1.99.1). Catalysed by methylmalonyl-CoA/ethylmalonyl-CoA epimerase: mce (QMO75_08620).
Step 6: (2R)-Ethylmalonyl-CoA <=> (2S)-Methylsuccinyl-CoA (R09292, EC 5.4.99.63). Catalysed by ethylmalonyl-CoA mutase: QMO75_08255.
Step 7: (2S)-Methylsuccinyl-CoA <=> 2-Methylfumaryl-CoA. (2S)-Methylsuccinyl-CoA + Electron-transferring flavoprotein <=> 2-Methylfumaryl-CoA + Reduced electron-transferring flavoprotein (R09293, EC 1.3.8.12). Catalysed by (2S)-methylsuccinyl-CoA dehydrogenase: QMO75_11160.
Step 8: 2-Methylfumaryl-CoA <=> L-erythro-3-Methylmalyl-CoA. L-erythro-3-Methylmalyl-CoA <=> 2-Methylfumaryl-CoA + H2O (R05076, EC 4.2.1.148). Catalysed by 2-methylfumaryl-CoA hydratase: QMO75_06800.
Step 9: L-erythro-3-Methylmalyl-CoA <=> Propanoyl-CoA + Glyoxylate. Propanoyl-CoA + Glyoxylate <=> L-erythro-3-Methylmalyl-CoA (R00934, EC 4.1.3.24). Catalysed by malyl-CoA/(S)-citramalyl-CoA lyase: QMO75_10135.
Step 10: Glyoxylate <=> L-Malyl-CoA. L-Malyl-CoA <=> Acetyl-CoA + Glyoxylate (R00473, EC 4.1.3.24). Catalysed by malyl-CoA/(S)-citramalyl-CoA lyase: QMO75_10135.
Step 11: L-Malyl-CoA <=> (S)-Malate. Reaction R10612.
Step 12: From the product of step 9: Propanoyl-CoA <=> (S)-Methylmalonyl-CoA. ATP + Propanoyl-CoA + HCO3- <=> ADP + Orthophosphate + (S)-Methylmalonyl-CoA (R01859, EC 6.4.1.3). Catalysed by propionyl-CoA carboxylase alpha subunit: QMO75_09090; propionyl-CoA carboxylase beta subunit: QMO75_00540.
Step 13: (S)-Methylmalonyl-CoA <=> (R)-Methylmalonyl-CoA. (R)-Methylmalonyl-CoA <=> (S)-Methylmalonyl-CoA (R02765, EC 5.1.99.1). Catalysed by methylmalonyl-CoA/ethylmalonyl-CoA epimerase: mce.
Step 14: (R)-Methylmalonyl-CoA <=> Succinyl-CoA (R00833, EC 5.4.99.2). Catalysed by methylmalonyl-CoA mutase: QMO75_08910, scpA (QMO75_08915).

## 3-Hydroxypropionate bi-cycle (module M00376, partly present)
Step 1: Acetyl-CoA <=> Malonyl-CoA. ATP + Acetyl-CoA + HCO3- <=> ADP + Orthophosphate + Malonyl-CoA (R00742, EC 6.4.1.2). Catalysed by acetyl-CoA carboxylase, biotin carboxylase subunit: accC (QMO75_00780); acetyl-CoA carboxylase carboxyl transferase subunit alpha: QMO75_07550; acetyl-CoA carboxylase carboxyl transferase subunit beta: accD (QMO75_04140); acetyl-CoA carboxylase biotin carboxyl carrier protein: accB (QMO75_00785).
Step 2: Malonyl-CoA <=> 3-Oxopropanoate. Reaction R00740.
Step 3: 3-Oxopropanoate <=> 3-Hydroxypropanoate. Reaction R09289.
Step 4: 3-Hydroxypropanoate <=> 3-Hydroxypropionyl-CoA. Reaction R09286.
Step 5: 3-Hydroxypropionyl-CoA <=> Propenoyl-CoA. 3-Hydroxypropionyl-CoA <=> Propenoyl-CoA + H2O (R03045, EC 4.2.1.17). Catalysed by enoyl-CoA hydratase: QMO75_13770; 3-hydroxyacyl-CoA dehydrogenase / enoyl-CoA hydratase / 3-hydroxybutyryl-CoA epimerase: QMO75_03820, QMO75_05640.
Step 6: Propenoyl-CoA <=> Propanoyl-CoA. Reaction R00919.
Step 7: Propanoyl-CoA <=> (S)-Methylmalonyl-CoA. Reaction R01859 (QMO75_09090, QMO75_00540), as in step 12 of module M00373.
Step 8: (S)-Methylmalonyl-CoA <=> (R)-Methylmalonyl-CoA. Reaction R02765 (mce), as in step 13 of module M00373.
Step 9: (R)-Methylmalonyl-CoA <=> Succinyl-CoA. Reaction R00833 (QMO75_08910, scpA), as in step 14 of module M00373.
Step 10: Succinyl-CoA <=> Succinate. Reaction R00406.
Step 11: Succinate <=> Fumarate. Reaction R02164 (sdhA, QMO75_07495, sdhC, sdhD, frdA, QMO75_10950, QMO75_10945, frdD), as in step 6 of module M00982.
Step 12: Fumarate <=> (S)-Malate. Reaction R01082 (fumC), as in step 7 of module M00982.
Step 13: (S)-Malate <=> L-Malyl-CoA. Reaction R00406.
Step 14: L-Malyl-CoA <=> Acetyl-CoA + Glyoxylate. Reaction R00473 (QMO75_10135), as in step 10 of module M00373.
Step 15: From the product of step 6: Propanoyl-CoA <=> L-erythro-3-Methylmalyl-CoA. Reaction R00934 (QMO75_10135), as in step 9 of module M00373.
Step 16: L-erythro-3-Methylmalyl-CoA <=> 2-Methylfumaryl-CoA. Reaction R05076 (QMO75_06800), as in step 8 of module M00373.
Step 17: 2-Methylfumaryl-CoA <=> 3-Methylfumaryl-CoA. Reaction R09283.
Step 18: 3-Methylfumaryl-CoA <=> (3S)-Citramalyl-CoA. Reaction R09282.
Step 19: (3S)-Citramalyl-CoA <=> Acetyl-CoA + Pyruvate (R00237, EC 4.1.3.25). Catalysed by malyl-CoA/(S)-citramalyl-CoA lyase: QMO75_10135.

## Pentose phosphate pathway (Pentose phosphate cycle) (module M00004, partly present)
Step 1: beta-D-Glucose 6-phosphate <=> D-Glucono-1,5-lactone 6-phosphate. Reaction R02736 (zwf), as in step 1 of module M00008. Alternatively: beta-D-Glucose 6-phosphate + NAD+ <=> D-Glucono-1,5-lactone 6-phosphate + NADH + H+ (R10907, EC 1.1.1.363). Catalysed by glucose-6-phosphate 1-dehydrogenase: zwf.
Step 2: D-Glucono-1,5-lactone 6-phosphate <=> 6-Phospho-D-gluconate. Reaction R02035 (pgl), as in step 2 of module M00008.
Step 3: 6-Phospho-D-gluconate <=> D-Ribulose 5-phosphate. Reaction R01528 or R10221.
Step 4: D-Ribulose 5-phosphate <=> D-Xylulose 5-phosphate. Reaction R01529 (rpe), as in step 13 of module M00165.
Step 5: From the product of step 3: D-Ribulose 5-phosphate <=> D-Ribose 5-phosphate. Reaction R01056 (rpiA), as in step 12 of module M00165.
Step 6: D-Ribose 5-phosphate + D-Xylulose 5-phosphate <=> Sedoheptulose 7-phosphate + D-Glyceraldehyde 3-phosphate. Reaction R01641 (tkt), as in step 11 of module M00165.
Step 7: Sedoheptulose 7-phosphate + D-Glyceraldehyde 3-phosphate <=> D-Erythrose 4-phosphate + D-Fructose 6-phosphate. Reaction R08575 (fsa), as in step 9 of module M00165.
Step 8: D-Erythrose 4-phosphate + D-Xylulose 5-phosphate <=> D-Fructose 6-phosphate + D-Glyceraldehyde 3-phosphate. Reaction R01067 (tkt), as in step 7 of module M00165.
Step 9: D-Fructose 6-phosphate <=> alpha-D-Glucose 6-phosphate. alpha-D-Glucose 6-phosphate <=> D-Fructose 6-phosphate (R13199, EC 5.3.1.9). Catalysed by glucose-6-phosphate isomerase: QMO75_11430.
Step 10: alpha-D-Glucose 6-phosphate <=> beta-D-Glucose 6-phosphate (R02739, EC 5.3.1.9). Catalysed by glucose-6-phosphate isomerase: QMO75_11430.

## Reductive citrate cycle (Arnon-Buchanan cycle) (module M00173, partly present)
Step 1: Acetyl-CoA <=> Pyruvate. Reaction R01196 or R10866.
Step 2: Pyruvate <=> Phosphoenolpyruvate. Reaction R00206 (ppdK), as in step 2 of module M00169.
Step 3: Phosphoenolpyruvate <=> Oxaloacetate. Orthophosphate + Oxaloacetate <=> H2O + Phosphoenolpyruvate + CO2 (R00345, EC 4.1.1.31). Catalysed by phosphoenolpyruvate carboxylase: ppc (QMO75_16660).
Step 4: Oxaloacetate <=> (S)-Malate. Reaction R00342 (mdh), as in step 8 of module M00982.
Step 5: (S)-Malate <=> Fumarate. Reaction R01082 (fumC), as in step 7 of module M00982.
Step 6: Fumarate <=> Succinate. Reaction R02164 (sdhA, QMO75_07495, sdhC, sdhD, frdA, QMO75_10950, QMO75_10945, frdD), as in step 6 of module M00982.
Step 7: Succinate <=> Succinyl-CoA. ATP + Succinate + CoA <=> ADP + Orthophosphate + Succinyl-CoA (R00405, EC 6.2.1.5). Catalysed by succinyl-CoA synthetase alpha subunit: sucD (QMO75_05735); succinyl-CoA synthetase beta subunit: sucC (QMO75_05740).
Step 8: Succinyl-CoA <=> 2-Oxoglutarate. Reaction R01197.
Step 9: 2-Oxoglutarate <=> Isocitrate. Isocitrate + NADP+ <=> 2-Oxoglutarate + CO2 + NADPH + H+ (R00267, EC 1.1.1.42). Catalysed by isocitrate dehydrogenase: QMO75_14860.
Step 10: Isocitrate <=> cis-Aconitate. Isocitrate <=> cis-Aconitate + H2O (R01900, EC 4.2.1.3). Catalysed by aconitate hydratase: acnA; aconitate hydratase 2 / 2-methylisocitrate dehydratase: acnB.
Step 11: cis-Aconitate <=> Citrate. Citrate <=> cis-Aconitate + H2O (R01325, EC 4.2.1.3). Catalysed by aconitate hydratase: acnA; aconitate hydratase 2 / 2-methylisocitrate dehydratase: acnB.
Step 12: Citrate <=> (3S)-Citryl-CoA. Reaction R01322.
Step 13: (3S)-Citryl-CoA <=> Oxaloacetate + Acetyl-CoA. Reaction R00354.

## Formaldehyde assimilation, serine pathway (module M00346, partly present)
Step 1: Glycine <=> L-Serine. 5,10-Methylenetetrahydrofolate + Glycine + H2O <=> Tetrahydrofolate + L-Serine (R00945, EC 2.1.2.1). Catalysed by glycine hydroxymethyltransferase: glyA (QMO75_04875).
Step 2: L-Serine <=> Hydroxypyruvate. Reaction R00588.
Step 3: Hydroxypyruvate <=> D-Glycerate. D-Glycerate + NAD+ <=> Hydroxypyruvate + NADH + H+ (R01388, EC 1.1.1.26). Catalysed by glyoxylate reductase: QMO75_13455.
Step 4: D-Glycerate <=> 2-Phospho-D-glycerate. D-Glycerate + ATP <=> 2-Phospho-D-glycerate + ADP (R08572, EC 2.7.1.165). Catalysed by glycerate 2-kinase: QMO75_05900.
Step 5: 2-Phospho-D-glycerate <=> Phosphoenolpyruvate. 2-Phospho-D-glycerate <=> Phosphoenolpyruvate + H2O (R00658, EC 4.2.1.11). Catalysed by enolase 1/2/3: QMO75_01965, eno (QMO75_08430).
Step 6: Phosphoenolpyruvate <=> Oxaloacetate. Reaction R00345 (ppc), as in step 3 of module M00173.
Step 7: Oxaloacetate <=> (S)-Malate. Reaction R00342 (mdh), as in step 8 of module M00982.
Step 8: (S)-Malate <=> L-Malyl-CoA. Reaction R01256.
Step 9: L-Malyl-CoA <=> Glyoxylate. Reaction R00473 (QMO75_10135), as in step 10 of module M00373.
Step 10: Glyoxylate <=> Glycine. Reaction R00588.

## Dimethylsulfoniopropionate (DMSP) degradation, demethylation pathway, DMSP => methanethiol (module M00990, partly present)
Step 1: S,S-Dimethyl-beta-propiothetin <=> 3-(Methylthio)propanoate. Reaction R10333.
Step 2: 3-(Methylthio)propanoate <=> 3-(Methylthio)propanoyl-CoA. ATP + 3-(Methylthio)propanoate + CoA <=> AMP + Diphosphate + 3-(Methylthio)propanoyl-CoA (R10820, EC 6.2.1.44). Catalysed by 3-(methylthio)propionyl---CoA ligase: QMO75_07750.
Step 3: 3-(Methylthio)propanoyl-CoA <=> 3-(Methylthio)acryloyl-CoA. 3-(Methylthio)propanoyl-CoA + Acceptor <=> 3-(Methylthio)acryloyl-CoA + Reduced acceptor (R11130, EC 1.3.99.41). Catalysed by 3-(methylsulfanyl)propanoyl-CoA dehydrogenase: QMO75_02140, QMO75_14370.
Step 4: 3-(Methylthio)acryloyl-CoA <=> Methanethiol + Acetaldehyde. Reaction R10936.

## Further reactions
- Crotonoyl-CoA <=> (S)-3-Hydroxybutanoyl-CoA. (S)-3-Hydroxybutanoyl-CoA <=> Crotonoyl-CoA + H2O (R03026, EC 4.2.1.17). Catalysed by enoyl-CoA hydratase: QMO75_13770; 3-hydroxyacyl-CoA dehydrogenase / enoyl-CoA hydratase / 3-hydroxybutyryl-CoA epimerase: QMO75_03820, QMO75_05640.
- (S)-3-Hydroxybutanoyl-CoA <=> Acetoacetyl-CoA. (S)-3-Hydroxybutanoyl-CoA + NAD+ <=> Acetoacetyl-CoA + NADH + H+ (R01975, EC 1.1.1.35). Catalysed by 3-hydroxyacyl-CoA dehydrogenase / enoyl-CoA hydratase / 3-hydroxybutyryl-CoA epimerase: QMO75_03820, QMO75_05640; 3-hydroxyacyl-CoA dehydrogenase: QMO75_16245.
- 2-Hydroxymuconate <=> gamma-Oxalocrotonate (R03966, EC 5.3.2.6). Catalysed by 4-oxalocrotonate tautomerase: QMO75_03985, QMO75_06975.
- 2-Hydroxy-5-methyl-cis,cis-muconate <=> 2-Oxo-5-methyl-cis-muconate (R05389, EC 5.3.2.6). Catalysed by 4-oxalocrotonate tautomerase: QMO75_03985, QMO75_06975.
- Oxaloacetate + Acetyl-CoA <=> Citrate. Citrate + CoA <=> Acetyl-CoA + H2O + Oxaloacetate (R00351, EC 2.3.3.1, 2.3.3.5). Catalysed by citrate synthase: gltA (QMO75_08810); 2-methylcitrate synthase: prpC.
- Isocitrate <=> Oxalosuccinate. Isocitrate + NADP+ <=> Oxalosuccinate + NADPH + H+ (R01899, EC 1.1.1.42). Catalysed by isocitrate dehydrogenase: QMO75_14860.
- Oxalosuccinate <=> 2-Oxoglutarate. Oxalosuccinate <=> 2-Oxoglutarate + CO2 (R00268, EC 1.1.1.42). Catalysed by isocitrate dehydrogenase: QMO75_14860.
- 2-Oxoglutarate <=> L-Glutamate. L-Glutamate + NADP+ + H2O <=> 2-Oxoglutarate + Ammonia + NADPH + H+ (R00248, EC 1.4.1.13). Catalysed by glutamate synthase (NADPH) large chain: gltB (QMO75_07680); glutamate synthase (NADPH) small chain: QMO75_07675.
- 5-Oxopentanoate <=> Glutarate. 5-Oxopentanoate + NAD+ + H2O <=> Glutarate + NADH + H+ (R02401, EC 1.2.1.20). Catalysed by succinate-semialdehyde dehydrogenase / glutarate-semialdehyde dehydrogenase: QMO75_10400, QMO75_16425.
- Glutaryl-CoA <=> Crotonoyl-CoA. Glutaryl-CoA + Electron-transferring flavoprotein <=> Crotonoyl-CoA + Reduced electron-transferring flavoprotein + CO2 (R02488, EC 1.3.8.6). Catalysed by glutaryl-CoA dehydrogenase: QMO75_01915, QMO75_05065.
- L-Lysine <=> D-Lysine (R00460, EC 5.1.1.10). Catalysed by amino-acid racemase: QMO75_03915.
- 5-Carboxy-2-pentenoyl-CoA <=> (3S)-3-Hydroxyadipyl-CoA. 5-Carboxy-2-pentenoyl-CoA + H2O <=> (3S)-3-Hydroxyadipyl-CoA (R06942, EC 4.2.1.17). Catalysed by enoyl-CoA hydratase: QMO75_13770; 3-hydroxyacyl-CoA dehydrogenase / enoyl-CoA hydratase / 3-hydroxybutyryl-CoA epimerase: QMO75_03820, QMO75_05640.
- (3S)-3-Hydroxyadipyl-CoA <=> 3-Oxoadipyl-CoA. (3S)-3-Hydroxyadipyl-CoA + NAD+ <=> 3-Oxoadipyl-CoA + NADH + H+ (R06941, EC 1.1.1.157, 1.1.1.35). Catalysed by 3-hydroxybutyryl-CoA dehydrogenase: QMO75_15945; 3-hydroxyacyl-CoA dehydrogenase / enoyl-CoA hydratase / 3-hydroxybutyryl-CoA epimerase: QMO75_03820, QMO75_05640.
- Acetate <=> Acetyl phosphate. ATP + Acetate <=> ADP + Acetyl phosphate (R00315, EC 2.7.2.1). Catalysed by acetate kinase: QMO75_16345.
- Acetate <=> Acetyl-CoA. ATP + Acetate + CoA <=> AMP + Diphosphate + Acetyl-CoA (R00235, EC 6.2.1.1). Catalysed by acetyl-CoA synthetase: acs (QMO75_05460), acs (QMO75_15080).
- CO2 <=> CO. CO + H2O + 2 Oxidized ferredoxin <=> CO2 + 2 Reduced ferredoxin + 2 H+ (R07157, EC 1.2.7.4). Catalysed by anaerobic carbon-monoxide dehydrogenase catalytic subunit: QMO75_13075.
